One subsystem of AA7 (Toepfer-Lab/C7-maize-syncom), a genome-scale metabolic model of an organism or community that the file does not name: 10 reactions and 8 genes.
The model file names no subsystems; reactions are grouped by the subsystem or pathway that their identifiers have in BiGG, VMH, KEGG or MetaCyc, so a group may be only a fragment of its pathway.

reaction | equation | compartment | EC | gene rule | PMID
L-arginine transport via ABC system | L-Arginine [extracellular space] + ATP [cytosol] + H2O [cytosol] → ADP [cytosol] + L-Arginine [cytosol] + H+ [cytosol] + Phosphate [cytosol] | several | 3.6.3.21 | WP_079230005.1 or WP_079230617.1 or WP_237772765.1 or (WP_079228388.1 and WP_079230617.1) or (WP_079227782.1 and WP_079229978.1 and WP_079230617.1) | -
L-asparagine transport via ABC system | L-Asparagine [extracellular space] + ATP [cytosol] + H2O [cytosol] → ADP [cytosol] + L-Asparagine [cytosol] + H+ [cytosol] + Phosphate [cytosol] | several | - | WP_079230005.1 or WP_079230617.1 or WP_237772765.1 | -
Glycine transport via ABC system | ATP [cytosol] + Glycine [extracellular space] + H2O [cytosol] → ADP [cytosol] + Glycine [cytosol] + H+ [cytosol] + Phosphate [cytosol] | several | - | WP_079230005.1 or WP_079230617.1 or WP_237772765.1 | -
L-lysine transport via ABC system | ATP [cytosol] + H2O [cytosol] + L-Lysine [extracellular space] → ADP [cytosol] + H+ [cytosol] + L-Lysine [cytosol] + Phosphate [cytosol] | several | 3.6.3.21 | WP_079230005.1 or WP_079230110.1 or WP_079230617.1 or WP_237772765.1 | -
NO3abc | ATP [cytosol] + H2O [cytosol] + Nitrate [extracellular space] → ADP [cytosol] + H+ [cytosol] + Nitrate [cytosol] + Phosphate [cytosol] | several | - | WP_079230400.1 | -
PHEabc | ATP [cytosol] + H2O [cytosol] + L-Phenylalanine [extracellular space] → ADP [cytosol] + H+ [cytosol] + L-Phenylalanine [cytosol] + Phosphate [cytosol] | several | - | WP_079230005.1 or WP_079230617.1 or WP_237772765.1 | -
L-serine transport via ABC system | ATP [cytosol] + H2O [cytosol] + L-Serine [extracellular space] → ADP [cytosol] + H+ [cytosol] + Phosphate [cytosol] + L-Serine [cytosol] | several | - | WP_079230005.1 or WP_079230617.1 or WP_237772765.1 | -
L-threonine transport via ABC system | ATP [cytosol] + H2O [cytosol] + L-Threonine [extracellular space] → ADP [cytosol] + H+ [cytosol] + Phosphate [cytosol] + L-Threonine [cytosol] | several | - | WP_079230005.1 or WP_079230617.1 or WP_237772765.1 | -
TRPabc | ATP [cytosol] + H2O [cytosol] + L-Tryptophan [extracellular space] → ADP [cytosol] + H+ [cytosol] + Phosphate [cytosol] + L-Tryptophan [cytosol] | several | - | WP_079230005.1 or WP_079230617.1 or WP_237772765.1 | -
TYRabc | ATP [cytosol] + H2O [cytosol] + L-Tyrosine [extracellular space] → ADP [cytosol] + H+ [cytosol] + Phosphate [cytosol] + L-Tyrosine [cytosol] | several | - | WP_079230005.1 or WP_079230617.1 or WP_237772765.1 | -

Genes: WP_079230005.1, WP_079230617.1, WP_237772765.1, WP_079228388.1, WP_079227782.1, WP_079229978.1, WP_079230110.1, WP_079230400.1

Subsystem: ATP-driven transport